907262.3 (emmamglass/bacterialvaginosis_interactions): Ubiquinone and other terpenoid-quinone biosynthesis
Organism: Gardnerella vaginalis 41V
7 reactions and 4 genes.
The model file names no subsystems; reactions are grouped by the subsystem or pathway that their identifiers have in BiGG, VMH, KEGG or MetaCyc, so a group may be only a fragment of its pathway.
Gene identifiers with a prefix, such as gvh:HMPREF9231_0993, appear to be sequence matches in KEGG and can belong to other species.

- 1-4-Dihydroxy-2-naphthoate + Phytyl diphosphate => Demethylphylloquinone + CO2 + PPi + 2 H+ in the cytosol. rxn04673 (EC 2.5.1.-), encoded by gvh:HMPREF9231_0993.
- S-Adenosyl-L-methionine + Demethylphylloquinone => Vitamin K1 + S-Adenosyl-homocysteine + H+ in the cytosol. rxn04674 (EC 2.1.1.163), encoded by mbar:MSBR2_2594.
- 2-Polyprenyl-6-methoxy-1,4-benzoquinone + S-Adenosyl-L-methionine <=> 2-Polyprenyl-3-methyl-6-methoxy-1,4-benzoquinone + S-Adenosyl-homocysteine + H+ in the cytosol. R08774 (EC 2.1.1.201), encoded by mbar:MSBR2_2594.
- S-Adenosyl-L-methionine + 2dmmq7 <=> mql7 + S-Adenosyl-homocysteine + H+ in the cytosol. S-Adenosyl-L-Methione:Demethylmenaquinone Methyltransferase (EC 2.1.1.163), encoded by mbar:MSBR2_2594.
- Demethylmenaquinol + S-Adenosyl-L-methionine <=> Menaquinol + S-Adenosyl-homocysteine + H+ in the cytosol. S-adenosyl-L-methione:demethylmenaquinol methyltransferase (EC 2.1.1.163), encoded by mbar:MSBR2_2594.
- 2-Octaprenyl-6-methoxy-1,4-benzoquinone + S-Adenosyl-L-methionine => 2-Octaprenyl-3-methyl-6-methoxy-1,4-benzoquinone + S-Adenosyl-homocysteine + H+ in the cytosol. rxn03397_c (EC 2.1.1.201), encoded by mbar:MSBR2_2594.
- L-Tyrosine + 2-Oxoglutarate <=> L-Glutamate + p-hydroxyphenylpyruvate in the cytosol. Tyrosine Transaminase (EC 2.6.1.1, 2.6.1.5, 2.6.1.57), encoded by gvh:HMPREF9231_1230 or gvh:HMPREF9231_0222.